One subsystem of FNEB6-bin-10 (celawson87/reverseEcology), a genome-scale metabolic model of an organism or community that the file does not name: 4 reactions and 8 genes.
The model file names no subsystems; reactions are grouped by the subsystem or pathway that their identifiers have in BiGG, VMH, KEGG or MetaCyc, so a group may be only a fragment of its pathway.

1. rxn07875, EC 1.2.1.-, 1.2.1.86
   H2O + NAD + Geranial <-> NADH + 2 H+ + Geranic acid  (cytosol)
   Genes: FNEB6-bin-10_CDS_13185 or FNEB6-bin-10_CDS_10945

2. rxn07876, EC 1.2.1.-
   H2O + NAD + (R)-(+)-Citronellal <-> NADH + 2 H+ + Citronellate  (cytosol)
   Genes: FNEB6-bin-10_CDS_13185 or FNEB6-bin-10_CDS_10945

3. rxn07885, EC 1.2.1.-
   H2O + NAD + (S)-(-)-Citronellal <-> NADH + 2 H+ + Citronellate  (cytosol)
   Genes: FNEB6-bin-10_CDS_13185 or FNEB6-bin-10_CDS_10945

4. 3-hydroxy-5-methylhex-4-enoyl-CoA:NAD+ oxidoreductase, EC 1.1.1.35
   NAD + 3-Hydroxy-5-methylhex-4-enoyl-CoA <-> NADH + H+ + 5-Methyl-3-oxo-4-hexenoyl-CoA  (cytosol)
   Genes: FNEB6-bin-10_CDS_13320 or FNEB6-bin-10_CDS_7872 or FNEB6-bin-10_CDS_12542 or FNEB6-bin-10_CDS_8067 or FNEB6-bin-10_CDS_11577 or FNEB6-bin-10_CDS_13294

Genes: FNEB6-bin-10_CDS_13185, FNEB6-bin-10_CDS_10945, FNEB6-bin-10_CDS_13320, FNEB6-bin-10_CDS_7872, FNEB6-bin-10_CDS_12542, FNEB6-bin-10_CDS_8067, FNEB6-bin-10_CDS_11577, FNEB6-bin-10_CDS_13294

Subsystem: Geraniol degradation